Cysteine Metabolism in Saccharomyces cerevisiae S288C
Subsystem of SciMM904wyr1 (JBEI/jqmm), a genome-scale metabolic model of Saccharomyces cerevisiae S288C. It holds 10 reactions and 10 genes.

1. 2 hydroxybutyrate cotransport with proton (2HBt2)
   2-Hydroxybutyrate [extracellular space] + H+ [extracellular space] <=> 2-Hydroxybutyrate [cytosol] + H+ [cytosol]

2. 2 HydroxybutyrateNAD oxidoreductase (2HBO), EC 1.1.1.27
   2-Hydroxybutyrate + Nicotinamide adenine dinucleotide <=> 2-Oxobutanoate + H+ + Nicotinamide adenine dinucleotide - reduced  (cytosol)

3. Sulfate adenylyltransferase (SADT), EC 2.7.7.4
   ATP + H+ + Sulfate => Adenosine 5'-phosphosulfate + Diphosphate  (cytosol)
   Genes: MET3

4. Adenylyl-sulfate kinase (ADSK), EC 2.7.1.25
   Adenosine 5'-phosphosulfate + ATP => ADP + H+ + 3'-Phosphoadenylyl sulfate  (cytosol)
   Genes: MET14

5. Phosphoadenylyl-sulfate reductase (thioredoxin) (PAPSR), EC 1.8.4.8
   3'-Phosphoadenylyl sulfate + Reduced thioredoxin => 2 H+ + Adenosine 3',5'-bisphosphate + Sulfite + Oxidized thioredoxin  (cytosol)
   Genes: (MET16 and TRX1) or (MET16 and TRX2)

6. 3',5'-bisphosphate nucleotidase (BPNT), EC 3.1.3.7, 3.1.3.97
   H2O + Adenosine 3',5'-bisphosphate => AMP + Phosphate  (cytosol)
   Genes: MET22

7. Sulfite reductase (NADPH2) (SULR), EC 1.8.1.2
   3 H2O + Hydrogen sulfide + 3 Nicotinamide adenine dinucleotide phosphate <=> 5 H+ + 3 Nicotinamide adenine dinucleotide phosphate - reduced + Sulfite  (cytosol)
   Genes: MET10 or MET5

8. Sulfate adenylyltransferase  ADP (SLFAT), EC 2.7.7.5
   ADP + H+ + Sulfate <=> Adenosine 5'-phosphosulfate + Phosphate  (cytosol)
   Genes: APA1

9. SERATi
   Acetyl-CoA + L-Serine => O-Acetyl-L-serine + Coenzyme A  (cytosol)

10. Cysteine synthase (CYSS), EC 2.5.1.47, 2.5.1.65
   O-Acetyl-L-serine + Hydrogen sulfide => Acetate + L-Cysteine + H+  (cytosol)
   Genes: MCY1